One subsystem of AGORA2 Streptococcus agalactiae CCUG 44077, a genome-scale metabolic model of Streptococcus agalactiae CCUG 44077, version 2.01: 10 reactions and 18 genes.

1. 2-Hydroxybutyrate:NAD+ Oxidoreductase, EC 1.1.1.27
   2-Hydroxybutyrate + NAD+ <-> 2-Oxobutanoate + H+ + NADH  (cytosol)
   Genes: QOR44_RS04470 [WP_000127487.1] or WP_000197060.1 or SAG0070_RS113785 or SAG0070_RS112690

2. 2-Oxobutanoate formate lyase, EC 2.3.1.54
   2-Oxobutanoate + CoA -> Formate + Propanoyl-CoA  (cytosol)
   Genes: SAG0070_RS118785 or SAG0070_RS120645

3. Propanoyl-CoA:acetyl-CoA C-acyltransferase
   choloyl-CoA(4-) + Propanoyl-CoA <-> 3alpha,7alpha,12alpha-trihydroxy-24-oxo-5beta-cholestan-26-oyl-CoA(4-) + CoA  (cytosol)
   Genes: WP_000136506.1

4. Phosphate acetyltransferase, EC 2.3.1.8
   phosphate + Propanoyl-CoA -> CoA + Propanoyl phosphate  (cytosol)
   Genes: WP_032455382.1 or SAG0070_RS114730

5. Propionate kinase, EC 2.7.2.1
   ADP + Propanoyl phosphate <-> ATP + Propionate  (cytosol)
   Genes: WP_000047534.1 or SAG0070_RS119510

6. S 2 Methyl 3 oxopropanoyl CoA pyruvate carboxyltransferase
   (S)-methylmalonyl-CoA(5-) + Pyruvate <-> Oxaloacetate + Propanoyl-CoA  (cytosol)
   Genes: SAG0070_RS114100 or QOR44_RS05235 [WP_001016471.1]

7. Malonyl CoA pyruvate carboxytransferase
   Malonyl-CoA + Pyruvate <-> Acetyl-CoA + Oxaloacetate  (cytosol)
   Genes: SAG0070_RS114100 or QOR44_RS05235 [WP_001016471.1]

8. Acetoacetyl Coenzyme A:Acetate Coa-Transferase, EC 6.2.1.16
   Acetoacetate + ATP + CoA -> Acetoacetyl-CoA + AMP + Diphosphate  (cytosol)
   Genes: (SAG0070_RS117830 or WP_000894040.1) and unknown gene

9. ATP:branched-chain-fatty-acid 1-phosphotransferase
   ATP + H+ + Isobutyrate, 2-Methylpropanoate <-> 2-Methylpropanoyl phosphate + ADP  (cytosol)
   Genes: QOR44_RS01920 [WP_000869695.1]

10. 3-Oxopropanoate:NADP+ oxidoreductase (decarboxylating, CoA-acetylating)
   CoA + 3-oxopropanoate + NADP+ <-> H+ + Malonyl-CoA + NADPH  (cytosol)
   Genes: WP_000542448.1 or SAG0070_RS114065

Genes: QOR44_RS04470, WP_000197060.1, SAG0070_RS113785, SAG0070_RS112690, SAG0070_RS117830, WP_000894040.1, QOR44_RS01920, SAG0070_RS114100, QOR44_RS05235, WP_000542448.1, SAG0070_RS114065, SAG0070_RS118785, SAG0070_RS120645, WP_000047534.1, SAG0070_RS119510, WP_000136506.1, WP_032455382.1, SAG0070_RS114730

Subsystem: Propanoate metabolism